# Cardiolipin Biosynthesis CL(14:0/14:0/i-16:0/18:2(9Z,11Z)) (SMP0199242)

Organism: Homo sapiens
Category: Metabolite Pathway / Metabolic

## Description
Cardiolipin (CL) is an important component of the inner mitochondrial membrane where it constitutes about 20% of the total lipid composition. It is essential for the optimal function of numerous enzymes that are involved in mitochondrial energy metabolism (Wikipedia). Cardiolipin biosynthesis occurs mainly in the mitochondria, but there also exists an alternative synthesis route for CDP-diacylglycerol that takes place in the endoplasmic reticulum. This second route may supplement this pathway. All membrane-localized enzymes are coloured dark green in the image. First, dihydroxyacetone phosphate (or glycerone phosphate) from glycolysis is used by the cytosolic enzyme glycerol-3-phosphate dehydrogenase [NAD(+)] to synthesize sn-glycerol 3-phosphate. Second, the mitochondrial outer membrane enzyme glycerol-3-phosphate acyltransferase esterifies an acyl-group to the sn-1 position of sn-glycerol 3-phosphate to form 1-acyl-sn-glycerol 3-phosphate (lysophosphatidic acid or LPA). Third, the enzyme 1-acyl-sn-glycerol-3-phosphate acyltransferase converts LPA into phosphatidic acid (PA or 1,2-diacyl-sn-glycerol 3-phosphate) by esterifying an acyl-group to the sn-2 position of the glycerol backbone. PA is then transferred to the inner mitochondrial membrane to continue cardiolipin synthesis. Fourth, magnesium-dependent phosphatidate cytidylyltransferase catalyzes the conversion of PA into CDP-diacylglycerol. Fifth, CDP-diacylglycerol--glycerol-3-phosphate 3-phosphatidyltransferase synthesizes phosphatidylglycerophosphate (PGP). Sixth, phosphatidylglycerophosphatase and protein-tyrosine phosphatase dephosphorylates PGP to form phosphatidylglycerol (PG). Last, cardiolipin synthase catalyzes the synthesis of cardiolipin by transferring a phosphatidyl group from a second CDP-diacylglycerol to PG. It requires a divalent metal cation cofactor.

## Proteins
Glycerol-3-phosphate dehydrogenase [NAD(+)], cytoplasmic (GPD1, P21695); 1-Acyl-sn-glycerol-3-phosphate acyltransferase epsilon (AGPAT5, Q9NUQ2); Phosphatidate cytidylyltransferase 2 (CDS2, O95674); CDP-diacylglycerol--glycerol-3-phosphate 3-phosphatidyltransferase, mitochondrial (PGS1, Q32NB8); Phosphatidylglycerophosphatase and protein-tyrosine phosphatase 1 (PTPMT1, Q8WUK0); Cardiolipin synthase (CRLS1, Q9UJA2); Glycerol-3-phosphate acyltransferase

## Genes in the diagram
GPAM

## Metabolites
CDP-DG(14:0/14:0); CDP-DG(i-16:0/18:2(9Z,11Z)); Coenzyme A; Cytidine monophosphate; Cytidine triphosphate; Dihydroxyacetone phosphate; Glycerol 3-phosphate; Hydrogen Ion; LysoPA(14:0/0:0); NAD; NADH; PA(14:0/14:0); PG(16:0/16:0); PGP(14:0/14:0); Phosphate; Pyrophosphate; Tetradecanoyl-CoA ; Water

## Reactions among these elements
1. Dihydroxyacetone phosphate + NADH => Glycerol 3-phosphate + NAD; catalyst: Glycerol-3-phosphate dehydrogenase [NAD(+)], cytoplasmic (GPD1)
2. CDP-DG(14:0/14:0) + Glycerol 3-phosphate => PGP(14:0/14:0) + Cytidine monophosphate; catalyst: CDP-diacylglycerol--glycerol-3-phosphate 3-phosphatidyltransferase, mitochondrial
3. Tetradecanoyl-CoA  + Glycerol 3-phosphate => Coenzyme A + LysoPA(14:0/0:0); catalyst: Glycerol-3-phosphate acyltransferase (GPAM), glycerol-3-phosphate acyltransferase
4. LysoPA(14:0/0:0) + Tetradecanoyl-CoA  => Coenzyme A + PA(14:0/14:0); catalyst: 1-Acyl-sn-glycerol-3-phosphate acyltransferase epsilon

## References
PMID 16678169, PMID 21173190, PMID 22409430, PMID 16460752, PMID 24549054, PMID 7772607, PMID 14702039, PMID 17974005